iFF708 (Sophlechim/Modelagem-in-silico-de-plataformas-microbianas-em-escala-gen-mica): Methionine metabolism
Organism: Saccharomyces cerevisiae S288C
12 reactions and 9 genes.

1. Cystathionine gamma-lyase (CYS3), EC 4.4.1.1
   L-cystathionine_C7H14N2O4S => 2-oxobutanoate_C4H6O3 + NH3_H3N + L-cysteine_C3H7NO2S  (cytosol)
   Genes: CYS3

2. O-succinylhomoserine (thiol)-lyase (YML082W), EC 2.5.1.48
   O-succinyl-L-homoserine_C8H13NO6 <=> 2-oxobutanoate_C4H6O3 + NH3_H3N + succinate_C4H6O4  (cytosol)
   Genes: YML082W

3. Putative cystathionine beta-lyase (IRC7), EC 4.4.1.8
   L-cystathionine_C7H14N2O4S => pyruvate_C3H4O3 + NH3_H3N + homocysteine_C4H9NO2S  (cytosol)
   Genes: IRC7

4. 5-methyltetrahydropteroyltriglutamate--homocysteine methyltransferase (MET6), EC 2.1.1.14
   5-methyltetrahydropteroyltri-L-glutamate_C30H39N9O12 + homocysteine_C4H9NO2S => tetrahydropteroyltri-L-glutamate_C29H37N9O12 + L-methionine_C5H11NO2S  (cytosol)
   Genes: MET6

5. S-adenosylmethionine synthetase 1 (SAM1), EC 2.5.1.6
   ATP_C10H16N5O13P3 + L-methionine_C5H11NO2S => diphosphate_H4O7P2 + phosphate_H3O4P + S-adenosyl-L-methionine_C15H22N6O5S  (cytosol)
   Genes: SAM1

6. Diphthine synthase (DPH5), EC 2.1.1.98
   2-(3-amino-3-carboxypropyl)-L-histidine_C10H16N4O4 + S-adenosyl-L-methionine_C15H22N6O5S => S-adenosyl-L-homocysteine_C14H20N6O5S + 2-[3-carboxy-3-(methylammonio)propyl]-L-histidine_C11H18N4O4  (cytosol)
   Genes: DPH5

7. Adenosylhomocysteinase (SAH1), EC 3.3.1.1
   S-adenosyl-L-homocysteine_C14H20N6O5S => adenosine_C10H13N5O4 + homocysteine_C4H9NO2S  (cytosol)
   Genes: SAH1

8. Methionine synthase (U47_), EC 2.1.1.13
   5-methyltetrahydrofolate_C20H25N7O6 + homocysteine_C4H9NO2S => L-methionine_C5H11NO2S + tetrahydrofolate_C19H23N7O6  (cytosol)

9. S-adenosylmethionine synthetase 2 (SAM2), EC 2.5.1.6
   ATP_C10H16N5O13P3 + L-methionine_C5H11NO2S => diphosphate_H4O7P2 + phosphate_H3O4P + S-adenosyl-L-methionine_C15H22N6O5S  (cytosol)
   Genes: SAM2

10. O-acetylhomoserine sulfhydrylase (MET17_1), EC 2.5.1.49
   O-acetyl-L-homoserine_C6H11NO4 + methanethiol_CH4S => L-methionine_C5H11NO2S + acetate_C2H4O2  (cytosol)
   Genes: MET17

11. O-acetylserine sulfhydrylase (MET17_2), EC 2.5.1.47
   H2S_H2S + O-acetyl-L-homoserine_C6H11NO4 => homocysteine_C4H9NO2S + acetate_C2H4O2  (cytosol)
   Genes: MET17

12. O-acetylserine sulfhydrylase (MET17_3), EC 2.5.1.47
   H2S_H2S + O-acetyl-L-homoserine_C6H11NO4 => homocysteine_C4H9NO2S + acetate_C2H4O2  (cytosol)
   Genes: MET17

Genes: CYS3, MET6, SAH1, DPH5, YML082W, SAM1, SAM2, IRC7, MET17